One subsystem of Path2Models BMID000000142340, a genome-scale metabolic model of Chlamydia trachomatis A/5291: 12 reactions and 16 genes.
The model assigns no subsystems; reactions are grouped by the KEGG pathway of their KEGG reaction, so a group may be only a fragment of its pathway. Arrows are two-way because the pipeline did not curate directions.

- ATP + L-aspartate(1-) <=> 4-phosphonato-L-aspartic acid(2-) + ADP in the intracellular. ATP:L-aspartate 4-phosphotransferase (EC 2.7.2.4), encoded by A5291_00386 or MetaCyc_GJU4_383_MONOMER or MetaCyc_GJU4_713_MONOMER.
- H(+) + 4-phosphonato-L-aspartic acid(2-) + NADPH <=> L-aspartate 4-semialdehyde + NADP(+) + phosphate in the intracellular. L-Aspartate-4-semialdehyde:NADP+ oxidoreductase (phosphorylating) (EC 1.2.1.11), encoded by A5291_00387 or MetaCyc_GJU4_384_MONOMER.
- pyruvate + L-aspartate 4-semialdehyde <=> H(+) + H2O + (4S)-4-hydroxy-2,3,4,5-tetrahydro-(2S)-dipicolinate in the intracellular. L-aspartate-4-semialdehyde hydro-lyase [adding pyruvate and cyclizing; (2S,4S)-4-hydroxy-2,3,4,5-tetrahydrodipicolinate-forming] (EC 4.3.3.-, 4.3.3.7), encoded by A5291_00385 or MetaCyc_GJU4_382_MONOMER.
- H(+) + L-aspartate 4-semialdehyde + NADPH <=> L-homoserine zwitterion + NADP(+) in the intracellular. L-homoserine:NADP+ oxidoreductase (EC 1.1.1.3), encoded by MetaCyc_GJU4_383_MONOMER.
- H(+) + NADPH + (S)-2,3-dihydrodipicolinate <=> (S)-2,3,4,5-tetrahydrodipicolinate(2-) + NADP(+) in the intracellular. 2,3,4,5-Tetrahydrodipicolinate:NADP+ oxidoreductase (EC 1.3.1.26), encoded by A5291_00388.
- H(+) + H2O + (S)-2,3,4,5-tetrahydrodipicolinate(2-) + L-glutamate <=> 2-oxoglutarate + (2S,6S)-2,6-diaminopimelic acid dizwitterion in the intracellular. LL-2,6-diaminoheptanedioate:2-oxoglutarate aminotransferase (EC 2.6.1.83), encoded by A5291_00417 or MetaCyc_GJU4_412_MONOMER.
- (2S,6S)-2,6-diaminopimelic acid dizwitterion <=> meso-2,6-diaminopimelic acid dizwitterion in the intracellular. LL-2,6-Diaminoheptanedioate 2-epimerase (EC 5.1.1.7), encoded by A5291_00462 or MetaCyc_GJU4_456_MONOMER.
- H(+) + UDP-N-acetylmuramoyl-L-alanyl-D-gamma-glutamyl-meso-2,6-diaminoheptanedioate(4-) + ADP + phosphate <=> ATP + meso-2,6-diaminopimelic acid dizwitterion + UDP-N-acetylmuramoyl-L-alanyl-D-glutamate(4-) in the intracellular. UDP-N-acetylmuramoyl-L-alanyl-D-glutamate:(L)-meso-2,6-diaminoheptanedioate gamma-ligase (ADP-forming) (EC 6.3.2.13), encoded by A5291_00285 or MetaCyc_GJU4_283_MONOMER.
- H(+) + meso-2,6-diaminopimelic acid dizwitterion <=> CO(2) + L-lysinium(1+) in the intracellular. meso-2,6-diaminoheptanedioate carboxy-lyase (L-lysine-forming) (EC 4.1.1.20), no gene assigned.
- H(+) + NADH(2-) + (S)-2,3-dihydrodipicolinate <=> (S)-2,3,4,5-tetrahydrodipicolinate(2-) + NAD(+) in the intracellular. 2,3,4,5-Tetrahydrodipicolinate:NAD+ oxidoreductase (EC 1.3.1.26), encoded by A5291_00388.
- H(+) + H2O + (S)-2,3,4,5-tetrahydrodipicolinate(2-) <=> (S)-2-amino-6-oxopimelate in the intracellular. R04336 (EC 3.5.99.-), no gene assigned.
- H(+) + UDP-N-acetylmuramoyl-L-alanyl-D-glutamyl-6-carboxy-L-lysyl-D-alanyl-D-alanine + ADP + phosphate <=> UDP-N-acetylmuramoyl-L-alanyl-D-gamma-glutamyl-meso-2,6-diaminoheptanedioate(4-) + ATP + D-alanyl-D-alanine in the intracellular. UDP-N-acetylmuramoyl-L-alanyl-D-glutamyl-meso-2,6-diaminoheptanedioate:D-alanyl-D-alanine ligase(ADP-forming) (EC 6.3.2.10, 6.3.2.15), encoded by A5291_00817 or MetaCyc_GJU4_805_MONOMER.

Subsystem: Lysine biosynthesis